AGORA2 Streptococcus dysgalactiae subsp equisimilis AC 2713: Propanoate metabolism
Organism: Streptococcus dysgalactiae subsp equisimilis AC 2713
9 reactions and 16 genes.

reaction | equation | compartment | EC | gene rule | PMID
2HBO: 2-Hydroxybutyrate:NAD+ Oxidoreductase | 2-Hydroxybutyrate + NAD+ ⇌ 2-Oxobutanoate + H+ + NADH | cytosol | 1.1.1.27 | I6H74_RS06495 or SDSE_RS15080 | -
OBTFL: 2-Oxobutanoate formate lyase | 2-Oxobutanoate + CoA → Formate + Propanoyl-CoA | cytosol | 2.3.1.54 | SDSE_RS11500 or SDSE_RS19855 | -
PTA2: Phosphate acetyltransferase | phosphate + Propanoyl-CoA → CoA + Propanoyl phosphate | cytosol | 2.3.1.8 | pta or SDSE_RS14970 | -
PPAKr: Propionate kinase | ADP + Propanoyl phosphate ⇌ ATP + Propionate | cytosol | 2.7.2.1 | I6H74_RS00900 or SDSE_RS11330 | -
PYRCT: S 2 Methyl 3 oxopropanoyl CoA pyruvate carboxyltransferase | (S)-methylmalonyl-CoA(5-) + Pyruvate ⇌ Oxaloacetate + Propanoyl-CoA | cytosol | - | SDSE_RS14530 or WP_015057491.1 | -
MALCOAPYRCT: Malonyl CoA pyruvate carboxytransferase | Malonyl-CoA + Pyruvate ⇌ Acetyl-CoA + Oxaloacetate | cytosol | - | WP_015057491.1 or SDSE_RS14530 | -
AACOAT: Acetoacetyl Coenzyme A:Acetate Coa-Transferase | Acetoacetate + ATP + CoA → Acetoacetyl-CoA + AMP + Diphosphate | cytosol | 6.2.1.16 | (WP_012766675.1 or SDSE_RS13380 or SDSE_RS18785) and unknown gene | -
BFAPT: ATP:branched-chain-fatty-acid 1-phosphotransferase | ATP + H+ + Isobutyrate, 2-Methylpropanoate ⇌ 2-Methylpropanoyl phosphate + ADP | cytosol | - | WP_003061640.1 | -
MMSAD5: 3-Oxopropanoate:NADP+ oxidoreductase (decarboxylating, CoA-acetylating) | CoA + 3-oxopropanoate + NADP+ ⇌ H+ + Malonyl-CoA + NADPH | cytosol | - | WP_015057585.1 or SDSE_RS15560 | -